A KEGG organism pathway
Organism: Hymenobacter sp. NBH84
Derived from the reference map by orthology, which does not show that the pathway is active here.
Only part of this genome's gene assignments is listed here.

Reactions
  Pyruvate => (S)-2-Acetolactate. (S)-2-Acetolactate + CO2 <=> 2 Pyruvate (R00226, EC 2.2.1.6). Catalysed by acetolactate synthase I/III small subunit: ilvN (F1C16_10975).

This pathway is Butanoate metabolism - Hymenobacter sp. NBH84.
KEGG pathway hyme00650
Class: Metabolism > Carbohydrate metabolism
